AGORA2 Escherichia coli KTE4: Flavonoid, isoflavonoid, and polyphenol metabolism
Organism: Escherichia coli KTE4
23 reactions and 22 genes.

1. S-Adenosyl-L-methionine:zymosterol C-methyltransferase
   S-Adenosyl-L-methionine + zymosterol <=> S-Adenosyl-L-homocysteine + Fecosterol + H+  (cytosol)
   Genes: WP_000816232.1 or WCC_RS08420

2. S-Adenosyl-L-methionine: Cycloartenol Methyltransferase
   S-Adenosyl-L-methionine + Cycloartenol <=> 24-Methylenecycloartanol + S-Adenosyl-L-homocysteine + H+  (cytosol)
   Genes: WCC_RS08420 or WP_000816232.1

3. S-Adenosyl-L-methionine:cytochrome-c-L-lysine N6-methyltransferase
   Protein N6,N6-dimethyl-L-lysine + S-Adenosyl-L-methionine <=> Protein N6,N6,N6-trimethyl-L-lysine + S-Adenosyl-L-homocysteine  (cytosol)
   Genes: WCC_RS11360

4. S-Adenosyl-L-methionine:calmodulin-L-lysine N6-methyltransferase
   S-Adenosyl-L-methionine + Calmodulin L-lysine <=> S-Adenosyl-L-homocysteine + Calmodulin N6-methyl-L-lysine + H+  (cytosol)
   Genes: WCC_RS11360

5. S-adenosyl-L-methionine:16-methoxy-2,3-dihydro-3-hydroxytabersonine N-methyltransferase
   16-Methoxy-2,3-dihydro-3-hydroxytabersonine + S-Adenosyl-L-methionine <=> S-Adenosyl-L-homocysteine + Deacetoxyvindoline + H+  (cytosol)
   Genes: WP_000805462.1 or WCC_RS21475

6. S-Adenosyl-L-methionine:5,7,4-trihydroxyflavone 4-O-methyltransferase
   S-Adenosyl-L-methionine + Apigenin <=> Acacetin + S-Adenosyl-L-homocysteine + H+  (cytosol)
   Genes: WP_000098896.1 or WCC_RS14195

7. hydroxycinnamoyl-CoA:anthocyanidin 3,5-diglucoside 5-O-glucoside-6-O-hydroxycinnamoyltransferase
   Caffeoyl-CoA + Pelargonidin 3,5-di-beta-D-glucoside <=> CoA + H+ + Pelargonidin 3-glucoside 5-caffeoylglucoside  (cytosol)
   Genes: WCC_RS03410

8. hydroxycinnamoyl-CoA:anthocyanidin 3,5-diglucoside 5-O-glucoside-6-O-hydroxycinnamoyltransferase
   Caffeoyl-CoA + Delphinidin 3,5-diglucoside <=> CoA + Delphinidin 3-glucoside 5-caffoyl-glucoside + H+  (cytosol)
   Genes: WCC_RS03410

9. hydroxycinnamoyl-CoA:anthocyanidin 3,5-diglucoside 5-O-glucoside-6-O-hydroxycinnamoyltransferase
   4-coumaroyl-CoA(4-) + Pelargonidin 3,5-di-beta-D-glucoside <=> Pelargonidin 3-O-beta-D-glucoside 5-O-(6-coumaroyl-beta-D-glucoside) + CoA  (cytosol)
   Genes: WCC_RS03410

10. hydroxycinnamoyl-CoA:anthocyanidin 3,5-diglucoside 5-O-glucoside-6-O-hydroxycinnamoyltransferase
   4-coumaroyl-CoA(4-) + Delphinidin 3,5-diglucoside <=> Delphinidin 3-O-beta-D-glucoside 5-O-(6-coumaroyl-beta-D-glucoside) + CoA  (cytosol)
   Genes: WCC_RS03410

11. hydroxycinnamoyl-CoA:anthocyanidin 3,5-diglucoside 5-O-glucoside-6-O-hydroxycinnamoyltransferase
   Caffeoyl-CoA + Cyanin <=> Cyanidin 3-glucoside 5-caffeoylglucoside + CoA + H+  (cytosol)
   Genes: WCC_RS03410

12. hydroxycinnamoyl-CoA:anthocyanidin 3,5-diglucoside 5-O-glucoside-6-O-hydroxycinnamoyltransferase
   4-coumaroyl-CoA(4-) + Cyanin <=> Cyanidin 3-O-beta-D-glucoside 5-O-(6-coumaroyl-beta-D-glucoside) + CoA  (cytosol)
   Genes: WCC_RS03410

13. Kievitone-hydrate hydro-lyase
   Kievitone hydrate <=> H2O + Kievitone  (cytosol)
   Genes: WCC_RS15580

14. 4-Methylumbelliferyl-acetate acylhydrolase
   4-Methylumbelliferyl acetate + H2O <=> Acetate + H+ + Hymecromone  (cytosol)
   Genes: WCC_RS19870 or WP_000801795.1

15. Malonyl-CoA:anthranilate N-malonyltransferase
   anthranilate + Malonyl-CoA <=> CoA + N-Malonylanthranilate  (cytosol)
   Genes: WCC_RS21325 or WP_001186656.1

16. (R)-mandelate:NAD+ 2-oxidoreductase
   NAD+ + (R)-Mandelate <=> Benzoylformate + H+ + NADH  (cytosol)
   Genes: WP_000799949.1 or WCC_RS04910 or WP_001289178.1

17. quercetin:oxygen 2,3-oxidoreductase (decyclizing)
   O2 + Quercetin <=> 2-Protocatechoylphloroglucinolcarboxylate + carbon monoxide  (cytosol)
   Genes: WP_000639816.1

18. (R)-(+)-Citronellal:NAD+ Oxidoreductase
   H2O + NAD+ + (R)-(+)-Citronellal <=> Citronellate + 2 H+ + NADH  (cytosol)
   Genes: WP_001289178.1 or WCC_RS04910 or WP_000799949.1

19. (S)-(-)-Citronellal:NAD+ Oxidoreductase
   H2O + NAD+ + (S)-3,7-Dimethyloct-6-enal <=> Citronellate + 2 H+ + NADH  (cytosol)
   Genes: WP_001289178.1 or WCC_RS04910 or WP_000799949.1

20. thiomorpholine-3-carboxylate:NADP+ 5,6-oxidoreductase
   NADP+ + Thiomorpholine 3-carboxylate <=> 3,4-Dehydrothiomorpholine-3-carboxylate + H+ + NADPH  (cytosol)
   Genes: WP_001179442.1 or WCC_RS17630 or WP_001028100.1

21. thiomorpholine-3-carboxylate:NAD+ 5,6-oxidoreductase
   NAD+ + Thiomorpholine 3-carboxylate <=> 3,4-Dehydrothiomorpholine-3-carboxylate + H+ + NADH  (cytosol)
   Genes: WP_001028100.1 or WCC_RS17630 or WP_001179442.1

22. violaxanthin-neoxanthin isomerase (epoxide-opening)
   Violaxanthin <=> Neoxanthin  (cytosol)
   Genes: WCC_RS22170 or WCC_RS18745

23. violaxanthin-neoxanthin isomerase (epoxide-opening)
   9-cis-Neoxanthin <=> 9-cis-Violaxanthin  (cytosol)
   Genes: WCC_RS18745 or WCC_RS22170